Path2Models BMID000000140225: Glutathione metabolism
Organism: Xanthomonas axonopodis pv. citrumelo F1
16 reactions and 28 genes.
The model assigns no subsystems; reactions are grouped by the KEGG pathway of their KEGG reaction, so a group may be only a fragment of its pathway. Arrows are two-way because the pipeline did not curate directions.

1. 6-phospho-D-gluconate:NADP+ 2-oxidoreductase (decarboxylating) (MNXR2793_i), EC 1.1.1.-, 1.1.1.44
   CO(2) + D-ribulose 5-phosphate(2-) + NADPH <=> 6-phosphonatooxy-D-gluconate + NADP(+)  (intracellular)
   Genes: XACM_0685
   KEGG R01528

2. D-glucose-6-phosphate:NADP+ 1-oxidoreductase (MNXR2456_i), EC 1.1.1.49
   H(+) + 6-O-phosphono-D-glucono-1,5-lactone + NADPH <=> NADP(+) + beta-D-glucose 6-phosphate(2-)  (intracellular)
   Genes: XACM_2178 or XACM_3950
   KEGG R00835, R02736

3. Isocitrate:NADP+ oxidoreductase (decarboxylating) (MNXR31729_i), EC 1.1.1.42
   CO(2) + 2-oxoglutarate + NADPH <=> NADP(+) + isocitrate(3-)  (intracellular)
   Genes: XACM_3737 or XACM_1027
   KEGG R00267

4. glutathione:NADP+ oxidoreductase (MNXR2826_i), EC 1.6.4.2, 1.8.1.7
   H(+) + glutathione disulfide(2-) + NADPH <=> NADP(+) + 2 glutathione  (intracellular)
   Genes: XACM_2691
   KEGG R00115

5. glutathione:hydrogen-peroxide oxidoreductase (MNXR2828_i), EC 1.11.1.9
   hydrogen peroxide + 2 glutathione <=> glutathione disulfide(2-) + 2 H2O  (intracellular)
   Genes: XACM_1446 or XACM_1520 or XACM_4234
   KEGG R00274

6. gamma-L-glutamyl-L-cysteine:glycine ligase (ADP-forming) (MNXR2832_i), EC 6.3.2.3
   H(+) + glutathione + ADP + phosphate <=> glycine + ATP + L-gamma-glutamyl-L-cysteinate(1-)  (intracellular)
   Genes: XACM_3022
   KEGG R00497

7. L-glutamate:L-cysteine gamma-ligase (ADP-forming) (MNXR32879_i), EC 6.3.2.2
   H(+) + L-gamma-glutamyl-L-cysteinate(1-) + ADP + phosphate <=> ATP + L-cysteine zwitterion + L-glutamate  (intracellular)
   Genes: XACM_0726
   KEGG R00894

8. L-cysteinylglycine dipeptidase (MNXR718_i), EC 3.4.11.1, 3.4.11.2, 3.4.11.23, 3.4.13.-, 3.4.13.18, 3.4.13.3
   H2O + L-cysteinylglycine <=> glycine + L-cysteine zwitterion  (intracellular)
   Genes: XACM_1125 or XACM_3450 or XACM_3856
   KEGG R00899

9. R04951 (MNXR15854_i), EC 3.4.11.1, 3.4.11.2, 3.4.11.23, 3.4.13.-
   H2O + R-S-Cysteinylglycine <=> S-alkyl-L-cysteine + glycine  (intracellular)
   Genes: XACM_1125 or XACM_3450 or XACM_3856
   KEGG R04951

10. (5-Glutamyl)-peptide:amino-acid 5-glutamyltransferase (MNXR48635_i), EC 2.3.2.2
   H2O + R-S-Glutathione <=> H(+) + R-S-Cysteinylglycine + L-glutamate  (intracellular)
   Genes: XACM_0290 or XACM_2503 or XACM_3341
   KEGG R03916

11. glutathione gamma-glutamylaminopeptidase (MNXR31648_i), EC 2.3.2.2, 3.4.11.4, 3.4.19.13
   H2O + glutathione <=> L-cysteinylglycine + L-glutamate  (intracellular)
   Genes: XACM_0290 or XACM_2503 or XACM_3341
   KEGG R00494

12. glutathione:L-amino-acid 5-glutamyltransferase (MNXR54737_i), EC 2.3.2.2
   H(+) + an L-amino acid + glutathione <=> 5-L-glutamyl amino acid + L-cysteinylglycine  (intracellular)
   Genes: XACM_0290 or XACM_2503 or XACM_3341
   KEGG R01262

13. RX:glutathione R-transferase (MNXR51629_i), EC 2.5.1.18
   hexyl group + R-S-Glutathione <=> glutathione + RX  (intracellular)
   Genes: XACM_0876 or XACM_0989 or XACM_1275 or XACM_1450 or XACM_1463 or XACM_2398 or XACM_2439 or XACM_3112 or XACM_3914 or XACM_4240
   KEGG R03522

14. S-adenosylmethioninamine:spermidine 3-aminopropyltransferase (MNXR4895_i), EC 2.5.1.16, 2.5.1.22
   H(+) + 5'-S-methyl-5'-thioadenosine + spermine(4+) <=> spermidine(3+) + S-adenosylmethioninaminium  (intracellular)
   Genes: XACM_3818
   KEGG R02869

15. S-adenosylmethioninamine:putrescine 3-aminopropyltransferase (MNXR4892_i), EC 2.5.1.16
   H(+) + spermidine(3+) + 5'-S-methyl-5'-thioadenosine <=> putrescine + S-adenosylmethioninaminium  (intracellular)
   Genes: XACM_3818
   KEGG R01920

16. S-adenosylmethioninamine:cadaverine 3-aminopropyltransferase (MNXR60752_i), EC 2.5.1.16
   H(+) + 5'-S-methyl-5'-thioadenosine + aminopropylcadaverine <=> S-adenosylmethioninaminium + cadaverine  (intracellular)
   Genes: XACM_3818
   KEGG R08359

Genes: XACM_0685, XACM_2178, XACM_3950, XACM_3818, XACM_1125, XACM_3450, XACM_3856, XACM_0290, XACM_2503, XACM_3341, XACM_1446, XACM_1520, XACM_4234, XACM_3737, XACM_1027, XACM_3022, XACM_0726, XACM_0876, XACM_0989, XACM_1275, XACM_1450, XACM_1463, XACM_2398, XACM_2439, XACM_3112, XACM_3914, XACM_4240, XACM_2691